Pathway: Phenazine biosynthesis - Streptomyces sp. RLB1-33
KEGG pathway strl00405
Organism: Streptomyces sp. RLB1-33 (Prokaryotes > Bacteria > Actinomycetota > Streptomyces)
Projected from a reference pathway through KEGG orthologs, so not all of it need apply to this organism.
Class: Metabolism > Biosynthesis of other secondary metabolites

Reactions:
- Chorismate => 2-Amino-2-deoxyisochorismate. 2-Amino-2-deoxyisochorismate + L-Glutamate <=> Chorismate + L-Glutamine (R08956, EC 2.6.1.86). Catalysed by 2-amino-4-deoxychorismate synthase: HEP84_16565.
- Chorismate => Anthranilate. Chorismate + L-Glutamine <=> Anthranilate + Pyruvate + L-Glutamate (R00986, EC 4.1.3.27). Catalysed by anthranilate synthase component I: HEP84_16160.
